# Nucleotide metabolism - Allobosea sp. F3-2
KEGG pathway bof01232
Organism: Allobosea sp. F3-2 (Prokaryotes > Bacteria > Alphaproteobacteria > Allobosea)
The steps and any description are KEGG's general ones. This genome's genes are matched to them by orthology.
Class: Pathway map

Guanine ribonucleotide biosynthesis, IMP => GDP,GTP (module M00050, complete in this genome)
1. IMP => Xanthosine 5'-phosphate. IMP + NAD+ + H2O <=> Xanthosine 5'-phosphate + NADH + H+ (R01130, EC 1.1.1.205). Catalysed by IMP dehydrogenase: guaB (FQV39_04315).
2. Xanthosine 5'-phosphate => GMP. ATP + Xanthosine 5'-phosphate + Ammonia <=> AMP + Diphosphate + GMP (R01230, EC 6.3.5.2). Catalysed by GMP synthase (glutamine-hydrolysing): guaA (FQV39_07440), FQV39_20525, FQV39_25220. Alternatively: ATP + Xanthosine 5'-phosphate + L-Glutamine + H2O <=> AMP + Diphosphate + GMP + L-Glutamate (R01231, EC 6.3.5.2). Catalysed by GMP synthase (glutamine-hydrolysing): guaA, FQV39_20525, FQV39_25220.
3. GMP <=> GDP. ATP + GMP <=> ADP + GDP (R00332, EC 2.7.4.8). Catalysed by guanylate kinase: FQV39_02165.
4. GDP <=> GTP. ATP + GDP <=> ADP + GTP (R00330, EC 2.7.4.6). Catalysed by nucleoside-diphosphate kinase: FQV39_07540.

Pyrimidine ribonucleotide biosynthesis, UMP => UDP/UTP,CDP/CTP (module M00052, complete in this genome)
1. UMP <=> UDP. ATP + UMP <=> ADP + UDP (R00158, EC 2.7.4.22). Catalysed by uridylate kinase: FQV39_02285.
2. UDP <=> UTP. ATP + UDP <=> ADP + UTP (R00156, EC 2.7.4.6). Catalysed by nucleoside-diphosphate kinase: FQV39_07540.
3. UTP => CTP. ATP + UTP + Ammonia <=> ADP + Orthophosphate + CTP (R00571, EC 6.3.4.2). Catalysed by CTP synthase: FQV39_03565. Alternatively: ATP + UTP + L-Glutamine + H2O <=> ADP + Orthophosphate + CTP + L-Glutamate (R00573, EC 6.3.4.2). Catalysed by CTP synthase: FQV39_03565.
4. CTP <=> CDP. ATP + CDP <=> ADP + CTP (R00570, EC 2.7.4.6). Catalysed by nucleoside-diphosphate kinase: FQV39_07540.

Adenine ribonucleotide degradation, AMP => Urate (module M00958, complete in this genome)
1. AMP => IMP. Reaction R00181. No gene is listed for this step.
2. IMP => Inosine. IMP + H2O <=> Inosine + Orthophosphate (R01126, EC 3.1.3.5). Catalysed by 5'/3'-nucleotidase: surE (FQV39_01715); 5'-nucleotidase / UDP-sugar diphosphatase: FQV39_21430.
3. From the substrate of step 1: AMP => Adenosine. AMP + H2O <=> Adenosine + Orthophosphate (R00183, EC 3.1.3.5). Catalysed by 5'/3'-nucleotidase: surE; 5'-nucleotidase / UDP-sugar diphosphatase: FQV39_21430.
4. Adenosine => Inosine. Adenosine + H2O <=> Inosine + Ammonia (R01560, EC 3.5.4.4). Catalysed by purine-nucleoside/S-methyl-5'-thioadenosine phosphorylase / adenosine deaminase: pgeF (FQV39_26970).
5. Inosine <=> Hypoxanthine. Inosine + Orthophosphate <=> Hypoxanthine + alpha-D-Ribose 1-phosphate (R01863, EC 2.4.2.1). Catalysed by purine-nucleoside phosphorylase: FQV39_19075; purine-nucleoside/S-methyl-5'-thioadenosine phosphorylase / adenosine deaminase: pgeF.
6. Hypoxanthine => Xanthine. Hypoxanthine + NAD+ + H2O <=> Xanthine + NADH + H+ (R01768, EC 1.17.1.4). Catalysed by xanthine dehydrogenase small subunit: xdhA (FQV39_11200); xanthine dehydrogenase large subunit: xdhB (FQV39_11205); xanthine dehydrogenase YagT iron-sulfur-binding subunit: paoA (FQV39_31305).
7. Xanthine => Urate. Xanthine + NAD+ + H2O <=> Urate + NADH + H+ (R02103, EC 1.17.1.4). Catalysed by xanthine dehydrogenase small subunit: xdhA; xanthine dehydrogenase large subunit: xdhB; xanthine dehydrogenase YagT iron-sulfur-binding subunit: paoA.

Adenine ribonucleotide biosynthesis, IMP => ADP,ATP (module M00049, complete in this genome)
1. IMP => N6-(1,2-Dicarboxyethyl)-AMP. GTP + IMP + L-Aspartate <=> GDP + Orthophosphate + N6-(1,2-Dicarboxyethyl)-AMP (R01135, EC 6.3.4.4). Catalysed by adenylosuccinate synthase: FQV39_25180.
2. N6-(1,2-Dicarboxyethyl)-AMP => AMP. N6-(1,2-Dicarboxyethyl)-AMP <=> Fumarate + AMP (R01083, EC 4.3.2.2). Catalysed by adenylosuccinate lyase: FQV39_00305.
3. AMP <=> ADP. ATP + AMP <=> 2 ADP (R00127, EC 2.7.4.3). Catalysed by adenylate kinase: FQV39_01330, FQV39_29095.
4. ADP <=> ATP. ATP + NDP <=> ADP + Nucleoside triphosphate (R00331, EC 2.7.4.6). Catalysed by nucleoside-diphosphate kinase: FQV39_07540.

Guanine ribonucleotide degradation, GMP => Urate (module M00959, complete in this genome)
1. GMP => Guanosine. GMP + H2O <=> Guanosine + Orthophosphate (R01227, EC 3.1.3.5). Catalysed by 5'/3'-nucleotidase: surE; 5'-nucleotidase / UDP-sugar diphosphatase: FQV39_21430.
2. Guanosine <=> Guanine. Guanosine + Orthophosphate <=> Guanine + alpha-D-Ribose 1-phosphate (R02147, EC 2.4.2.1). Catalysed by purine-nucleoside phosphorylase: FQV39_19075; purine-nucleoside/S-methyl-5'-thioadenosine phosphorylase / adenosine deaminase: pgeF.
3. Guanine => Xanthine. Guanine + H2O <=> Xanthine + Ammonia (R01676, EC 3.5.4.3). Catalysed by guanine deaminase: guaD (FQV39_11195), FQV39_13830.
4. Xanthine => Urate. Reaction R02103 (xdhA, xdhB, paoA), as in step 7 of module M00958.

Deoxyribonucleotide biosynthesis, ADP/GDP/CDP/UDP => dATP/dGTP/dCTP/dUTP (module M00053, partly present)
1. ADP => dADP. dADP + Thioredoxin disulfide + H2O <=> Thioredoxin + ADP (R02017, EC 1.17.4.1). Catalysed by ribonucleoside-diphosphate reductase alpha chain: FQV39_04405.
2. dADP <=> dATP. ATP + dADP <=> ADP + dATP (R01137, EC 2.7.4.6). Catalysed by nucleoside-diphosphate kinase: FQV39_07540.
3. New starting compound: GDP => dGDP. dGDP + Thioredoxin disulfide + H2O <=> GDP + Thioredoxin (R02019, EC 1.17.4.1). Catalysed by ribonucleoside-diphosphate reductase alpha chain: FQV39_04405.
4. dGDP <=> dGTP. ATP + dGDP <=> ADP + dGTP (R01857, EC 2.7.4.6). Catalysed by nucleoside-diphosphate kinase: FQV39_07540.
5. New starting compound: CDP => dCDP. dCDP + Thioredoxin disulfide + H2O <=> Thioredoxin + CDP (R02024, EC 1.17.4.1). Catalysed by ribonucleoside-diphosphate reductase alpha chain: FQV39_04405.
6. dCDP <=> dCTP. ATP + dCDP <=> ADP + dCTP (R02326, EC 2.7.4.6). Catalysed by nucleoside-diphosphate kinase: FQV39_07540.
7. New starting compound: UDP <=> dUDP. dUDP + Thioredoxin disulfide + H2O <=> Thioredoxin + UDP (R02018, EC 1.17.4.1). Catalysed by ribonucleoside-diphosphate reductase alpha chain: FQV39_04405.
8. dUDP <=> dUTP. ATP + dUDP <=> ADP + dUTP (R02331, EC 2.7.4.6). Catalysed by nucleoside-diphosphate kinase: FQV39_07540.

Pyrimidine deoxyribonucleotide biosynthesis, UDP => dTTP (module M00938, partly present)
1. UDP <=> dUDP. Reaction R02018 (FQV39_04405), as in step 7 of module M00053.
2. dUDP <=> dUTP. Reaction R02331 (FQV39_07540), as in step 8 of module M00053.
3. dUTP => dUMP. dUTP + H2O <=> dUMP + Diphosphate (R02100, EC 3.6.1.23). Catalysed by dUTP diphosphatase: FQV39_19165.
4. dUMP => dTMP. dUMP + 5,10-Methylenetetrahydrofolate <=> Dihydrofolate + dTMP (R02101, EC 2.1.1.45). Catalysed by thymidylate synthase: FQV39_28330.
5. dTMP => dTDP. ATP + dTMP <=> ADP + dTDP (R02094, EC 2.7.4.9). Catalysed by dTMP kinase: FQV39_03000.
6. dTDP <=> dTTP. ATP + dTDP <=> ADP + dTTP (R02093, EC 2.7.4.6). Catalysed by nucleoside-diphosphate kinase: FQV39_07540.

Further reactions
  AMP => Adenine. AMP + H2O <=> Adenine + D-Ribose 5-phosphate (R00182, EC 3.2.2.4). Catalysed by AMP nucleosidase: FQV39_18475.
  Adenine <=> AMP. AMP + Diphosphate <=> Adenine + 5-Phospho-alpha-D-ribose 1-diphosphate (R00190, EC 2.4.2.7). Catalysed by adenine phosphoribosyltransferase: FQV39_07410, FQV39_26770.
  Adenine => Hypoxanthine. Adenine + H2O <=> Hypoxanthine + Ammonia (R01244, EC 3.5.4.2). Catalysed by adenine deaminase: ade (FQV39_07600), FQV39_15230.
  Hypoxanthine => IMP. IMP + Diphosphate <=> Hypoxanthine + 5-Phospho-alpha-D-ribose 1-diphosphate (R01132, EC 2.4.2.8). Catalysed by hypoxanthine phosphoribosyltransferase: hpt (FQV39_23800).
  GMP => IMP. IMP + Ammonia + NADP+ <=> GMP + NADPH + H+ (R01134, EC 1.7.1.7). Catalysed by GMP reductase: FQV39_19445.
  dGTP => Deoxyguanosine. dGTP + H2O <=> Deoxyguanosine + Triphosphate (R01856, EC 3.1.5.1). Catalysed by dGTPase: FQV39_01650.
  dGMP => Deoxyguanosine. dGMP + H2O <=> Deoxyguanosine + Orthophosphate (R01968, EC 3.1.3.5, 3.1.3.89). Catalysed by 5'/3'-nucleotidase: surE; 5'-nucleotidase: FQV39_26095; 5'-nucleotidase / UDP-sugar diphosphatase: FQV39_21430.
  Deoxyguanosine <=> Guanine. Deoxyguanosine + Orthophosphate <=> Guanine + 2-Deoxy-D-ribose 1-phosphate (R01969, EC 2.4.2.1). Catalysed by purine-nucleoside phosphorylase: FQV39_19075.
  Guanine => GMP. GMP + Diphosphate <=> Guanine + 5-Phospho-alpha-D-ribose 1-diphosphate (R01229, EC 2.4.2.22, 2.4.2.8). Catalysed by hypoxanthine phosphoribosyltransferase: hpt; xanthine phosphoribosyltransferase: FQV39_00520.
  dGMP <=> dGDP. ATP + dGMP <=> ADP + dGDP (R02090, EC 2.7.4.8). Catalysed by guanylate kinase: FQV39_02165.
  Cytosine => Uracil. Cytosine + H2O <=> Uracil + Ammonia (R00974, EC 3.5.4.1). Catalysed by cytosine/creatinine deaminase: FQV39_25495.
  Uracil => UMP. UMP + Diphosphate <=> Uracil + 5-Phospho-alpha-D-ribose 1-diphosphate (R00966, EC 2.4.2.9). Catalysed by uracil phosphoribosyltransferase: FQV39_12055.
  UMP => Uridine. UMP + H2O <=> Uridine + Orthophosphate (R00963, EC 3.1.3.5). Catalysed by 5'/3'-nucleotidase: surE; 5'-nucleotidase / UDP-sugar diphosphatase: FQV39_21430.
  CMP => Cytidine. CMP + H2O <=> Cytidine + Orthophosphate (R00511, EC 3.1.3.5). Catalysed by 5'/3'-nucleotidase: surE; 5'-nucleotidase / UDP-sugar diphosphatase: FQV39_21430.
  CMP <=> CDP. ATP + CMP <=> ADP + CDP (R00512, EC 2.7.4.25). Catalysed by CMP/dCMP kinase: FQV39_18130.
  Cytidine => Uridine. Cytidine + H2O <=> Uridine + Ammonia (R01878, EC 3.5.4.5). Catalysed by cytidine deaminase: FQV39_19080.
  dUMP => dUDP. ATP + dUMP <=> ADP + dUDP (R02098, EC 2.7.4.9). Catalysed by dTMP kinase: FQV39_03000.
  dUMP => Deoxyuridine. dUMP + H2O <=> Deoxyuridine + Orthophosphate (R02102, EC 3.1.3.5, 3.1.3.89). Catalysed by 5'/3'-nucleotidase: surE; 5'-nucleotidase: FQV39_26095; 5'-nucleotidase / UDP-sugar diphosphatase: FQV39_21430.
  dCMP => Deoxycytidine. dCMP + H2O <=> Deoxycytidine + Orthophosphate (R01664, EC 3.1.3.5, 3.1.3.89). Catalysed by 5'/3'-nucleotidase: surE; 5'-nucleotidase: FQV39_26095; 5'-nucleotidase / UDP-sugar diphosphatase: FQV39_21430.
  dCMP <=> dCDP. ATP + dCMP <=> ADP + dCDP (R01665, EC 2.7.4.25). Catalysed by CMP/dCMP kinase: FQV39_18130.
  Deoxycytidine => Deoxyuridine. Deoxycytidine + H2O <=> Deoxyuridine + Ammonia (R02485, EC 3.5.4.5). Catalysed by cytidine deaminase: FQV39_19080.
  dCTP => dUTP. dCTP + H2O <=> dUTP + Ammonia (R02325, EC 3.5.4.13). Catalysed by dCTP deaminase: FQV39_19385.
  dTMP => Thymidine. dTMP + H2O <=> Thymidine + Orthophosphate (R01569, EC 3.1.3.5, 3.1.3.89). Catalysed by 5'/3'-nucleotidase: surE; 5'-nucleotidase: FQV39_26095; 5'-nucleotidase / UDP-sugar diphosphatase: FQV39_21430.
  Thymidine <=> Thymine. Thymidine + Orthophosphate <=> Thymine + 2-Deoxy-D-ribose 1-phosphate (R01570, EC 2.4.2.4). Catalysed by thymidine phosphorylase: deoA (FQV39_19065).
  dTTP => dTMP. dTTP + H2O <=> dTMP + Diphosphate (R11323, EC 3.6.1.9, 3.6.1.-). Catalysed by nucleoside triphosphate diphosphatase: mazG (FQV39_03085); nucleoside triphosphate pyrophosphatase: FQV39_09445, FQV39_19705.
  Adenosine <=> Adenine. Adenosine + Orthophosphate <=> Adenine + alpha-D-Ribose 1-phosphate (R01561, EC 2.4.2.1). Catalysed by purine-nucleoside phosphorylase: FQV39_19075; purine-nucleoside/S-methyl-5'-thioadenosine phosphorylase / adenosine deaminase: pgeF.
  Xanthine => Xanthosine 5'-phosphate. Xanthosine 5'-phosphate + Diphosphate <=> Xanthine + 5-Phospho-alpha-D-ribose 1-diphosphate (R02142, EC 2.4.2.22, 2.4.2.8). Catalysed by hypoxanthine phosphoribosyltransferase: hpt; xanthine phosphoribosyltransferase: FQV39_00520.
  Xanthosine 5'-phosphate => Xanthosine. Xanthosine 5'-phosphate + H2O <=> Xanthosine + Orthophosphate (R02719, EC 3.1.3.5). Catalysed by 5'/3'-nucleotidase: surE; 5'-nucleotidase / UDP-sugar diphosphatase: FQV39_21430.
  Xanthosine <=> Xanthine. Xanthosine + Orthophosphate <=> Xanthine + alpha-D-Ribose 1-phosphate (R02297, EC 2.4.2.1). Catalysed by purine-nucleoside phosphorylase: FQV39_19075.
  ATP => AMP. ATP + H2O <=> AMP + Diphosphate (R00087, EC 3.6.1.9). Catalysed by nucleoside triphosphate diphosphatase: mazG.
  GTP => GMP. GTP + H2O <=> GMP + Diphosphate (R00426, EC 3.6.1.9). Catalysed by nucleoside triphosphate diphosphatase: mazG.
  UTP => UMP. UTP + H2O <=> UMP + Diphosphate (R00662, EC 3.6.1.9, 3.6.1.-). Catalysed by nucleoside triphosphate diphosphatase: mazG; nucleoside triphosphate pyrophosphatase: FQV39_09445, FQV39_19705.
  CTP => CMP. CTP + H2O <=> CMP + Diphosphate (R00515, EC 3.6.1.9, 3.6.1.-). Catalysed by nucleoside triphosphate diphosphatase: mazG; nucleoside triphosphate pyrophosphatase: FQV39_09445, FQV39_19705.
  XTP => Xanthosine 5'-phosphate. XTP + H2O <=> Xanthosine 5'-phosphate + Diphosphate (R02720, EC 3.6.1.66). Catalysed by XTP/dITP diphosphohydrolase: rdgB (FQV39_18975).
  dIDP <=> dITP. ATP + dIDP <=> ADP + dITP (R03530, EC 2.7.4.6). Catalysed by nucleoside-diphosphate kinase: FQV39_07540.
  dITP => 2'-Deoxyinosine 5'-phosphate. dITP + H2O <=> 2'-Deoxyinosine 5'-phosphate + Diphosphate (R03531, EC 3.6.1.66). Catalysed by XTP/dITP diphosphohydrolase: rdgB.
  2'-Deoxyinosine 5'-phosphate => Deoxyinosine. 2'-Deoxyinosine 5'-phosphate + H2O <=> Deoxyinosine + Orthophosphate (R12958, EC 3.1.3.5, 3.1.3.89). Catalysed by 5'/3'-nucleotidase: surE; 5'-nucleotidase: FQV39_26095; 5'-nucleotidase / UDP-sugar diphosphatase: FQV39_21430.
  Deoxyinosine <=> Hypoxanthine. Deoxyinosine + Orthophosphate <=> Hypoxanthine + 2-Deoxy-D-ribose 1-phosphate (R02748, EC 2.4.2.1). Catalysed by purine-nucleoside phosphorylase: FQV39_19075.
  IDP <=> ITP. ATP + IDP <=> ADP + ITP (R00722, EC 2.7.4.6). Catalysed by nucleoside-diphosphate kinase: FQV39_07540.
  dAMP <=> dADP. ATP + dAMP <=> ADP + dADP (R01547, EC 2.7.4.3). Catalysed by adenylate kinase: FQV39_01330, FQV39_29095.
  dAMP => Deoxyadenosine. dAMP + H2O <=> Deoxyadenosine + Orthophosphate (R02088, EC 3.1.3.5, 3.1.3.89). Catalysed by 5'/3'-nucleotidase: surE; 5'-nucleotidase: FQV39_26095; 5'-nucleotidase / UDP-sugar diphosphatase: FQV39_21430.
  Deoxyadenosine <=> Adenine. Deoxyadenosine + Orthophosphate <=> Adenine + 2-Deoxy-D-ribose 1-phosphate (R02557, EC 2.4.2.1). Catalysed by purine-nucleoside phosphorylase: FQV39_19075.

Modules complete in this genome
  Adenine ribonucleotide biosynthesis, IMP => ADP,ATP (M00049)
  Guanine ribonucleotide biosynthesis, IMP => GDP,GTP (M00050)
  Pyrimidine ribonucleotide biosynthesis, UMP => UDP/UTP,CDP/CTP (M00052)
  Guanine ribonucleotide degradation, GMP => Urate (M00959)
  Adenine ribonucleotide degradation, AMP => Urate (M00958)
